iJL197 (jclachance/iJL208): Intracellular demand
Organism: an organism or community that the file does not name
4 reactions.

1. L-lactate sink (SK_L_LAC)
   ->

Boundary reactions, cytosol, leaves the system: L-Alanine.

Boundary reactions, cytosol, both ways: Glycine.

Boundary reactions, extracellular space, leaves the system: Acetate.